Path2Models BMID000000142344: Retinol metabolism
Organism: Solibacillus silvestris (strain StLB046)
2 reactions and 4 genes.
The model assigns no subsystems; reactions are grouped by the KEGG pathway of their KEGG reaction, so a group may be only a fragment of its pathway. Arrows are two-way because the pipeline did not curate directions.

1. retinol:NAD+ oxidoreductase (MNXR4592_i), EC 1.1.1.1, 1.1.1.105
   H(+) + NADH(2-) + retinal <-> all-trans-retinol + NAD(+)  (intracellular)
   Genes: SSIL_0160 or SSIL_0546 or SSIL_2269 or SSIL_2808
   KEGG R02124

2. retinol: NADP+ oxidoreductase (MNXR4593_i), EC 1.1.1.-, 1.1.1.105, 1.1.1.300
   H(+) + retinal + NADPH <-> all-trans-retinol + NADP(+)  (intracellular)
   Genes: SSIL_0160 or SSIL_0546 or SSIL_2269 or SSIL_2808
   KEGG R08379